One subsystem of Path2Models BMID000000141710, a genome-scale metabolic model of Burkholderia phymatum (strain DSM 17167 / STM815): 4 reactions and 6 genes.
The model assigns no subsystems; reactions are grouped by the KEGG pathway of their KEGG reaction, so a group may be only a fragment of its pathway. Arrows are two-way because the pipeline did not curate directions.

1. Geranylgeranyl-diphosphate:geranylgeranyl-diphosphate geranylgeranyltransferase, EC 2.5.1.32, 2.5.1.99
   2 Geranylgeranyl diphosphate <=> diphosphate(3-) + (1R,2R,3R)-prephytoene diphosphate  (intracellular)
   Genes: Bphy_1006 or Bphy_4139

2. prephytoene diphosphate:geranylgeranyl-diphosphate geranylgeranyltransferase, EC 2.5.1.32
   diphosphate(3-) + 15-cis-phytoene <=> (1R,2R,3R)-prephytoene diphosphate  (intracellular)
   Genes: Bphy_1006 or Bphy_4139

3. prephytoene diphosphate:geranylgeranyl-diphosphate geranylgeranyltransferase, EC 2.5.1.32, 2.5.1.99
   diphosphate(3-) + all-trans-phytoene <=> (1R,2R,3R)-prephytoene diphosphate  (intracellular)
   Genes: Bphy_1006 or Bphy_4139 or MetaCyc_GI4Z_5528_MONOMER or MetaCyc_GI4Z_1029_MONOMER

4. farnesyl-diphosphate:farnesyl-diphosphate farnesyltransferase, EC 2.5.1.-, 2.5.1.103, 2.5.1.21, 2.5.1.96
   2 Farnesyl diphosphate <=> diphosphate(3-) + presqualene diphosphate  (intracellular)
   Genes: Bphy_5450 or MetaCyc_GI4Z_4213_MONOMER or MetaCyc_GI4Z_5528_MONOMER or MetaCyc_GI4Z_1029_MONOMER

Subsystem: Carotenoid biosynthesis